# Terpenoid backbone biosynthesis - Azotobacter vinelandii CA6
KEGG pathway avd00900
Organism: Azotobacter vinelandii CA6 (Prokaryotes > Bacteria > other Gammaproteobacteria > Azotobacter)
Genes are placed on KEGG's reference pathway by orthology. The organism may not use every step.
Class: Metabolism > Metabolism of terpenoids and polyketides

C5 isoprenoid biosynthesis, non-mevalonate pathway (module M00096, complete in this genome)
1) D-Glyceraldehyde 3-phosphate + Pyruvate <=> 1-Deoxy-D-xylulose 5-phosphate. Pyruvate + D-Glyceraldehyde 3-phosphate <=> 1-Deoxy-D-xylulose 5-phosphate + CO2 (R05636, EC 2.2.1.7). Catalysed by 1-deoxy-D-xylulose-5-phosphate synthase: dxs-2 (AvCA6_20590), dxs-1 (AvCA6_07870).
2) 1-Deoxy-D-xylulose 5-phosphate => 2-C-Methyl-D-erythritol 4-phosphate. 2-C-Methyl-D-erythritol 4-phosphate + NADP+ <=> 1-Deoxy-D-xylulose 5-phosphate + NADPH + H+ (R05688, EC 1.1.1.267). Catalysed by 1-deoxy-D-xylulose-5-phosphate reductoisomerase: dxr (AvCA6_38930).
3) 2-C-Methyl-D-erythritol 4-phosphate => 4-(Cytidine 5'-diphospho)-2-C-methyl-D-erythritol. 2-C-Methyl-D-erythritol 4-phosphate + CTP <=> 4-(Cytidine 5'-diphospho)-2-C-methyl-D-erythritol + Diphosphate (R05633, EC 2.7.7.60). Catalysed by 2-C-methyl-D-erythritol 4-phosphate cytidylyltransferase: ispD (AvCA6_38770).
4) 4-(Cytidine 5'-diphospho)-2-C-methyl-D-erythritol => 2-Phospho-4-(cytidine 5'-diphospho)-2-C-methyl-D-erythritol. 4-(Cytidine 5'-diphospho)-2-C-methyl-D-erythritol + ATP <=> 2-Phospho-4-(cytidine 5'-diphospho)-2-C-methyl-D-erythritol + ADP (R05634, EC 2.7.1.148). Catalysed by 4-diphosphocytidyl-2-C-methyl-D-erythritol kinase: ipk (AvCA6_41510).
5) 2-Phospho-4-(cytidine 5'-diphospho)-2-C-methyl-D-erythritol => 2-C-Methyl-D-erythritol 2,4-cyclodiphosphate. 2-Phospho-4-(cytidine 5'-diphospho)-2-C-methyl-D-erythritol <=> 2-C-Methyl-D-erythritol 2,4-cyclodiphosphate + CMP (R05637, EC 4.6.1.12). Catalysed by 2-C-methyl-D-erythritol 2,4-cyclodiphosphate synthase: ispF (AvCA6_38730).
6) 2-C-Methyl-D-erythritol 2,4-cyclodiphosphate => 1-Hydroxy-2-methyl-2-butenyl 4-diphosphate. 2-C-Methyl-D-erythritol 2,4-cyclodiphosphate + 2 Reduced ferredoxin <=> 1-Hydroxy-2-methyl-2-butenyl 4-diphosphate + H2O + 2 Oxidized ferredoxin (R08689, EC 1.17.7.1). Catalysed by (E)-4-hydroxy-3-methylbut-2-enyl-diphosphate synthase: ispG (AvCA6_40290). Alternatively: 1-Hydroxy-2-methyl-2-butenyl 4-diphosphate + H2O + Oxidized flavodoxin <=> 2-C-Methyl-D-erythritol 2,4-cyclodiphosphate + Reduced flavodoxin (R10859, EC 1.17.7.3). Catalysed by (E)-4-hydroxy-3-methylbut-2-enyl-diphosphate synthase: ispG.
7) 1-Hydroxy-2-methyl-2-butenyl 4-diphosphate => Isopentenyl diphosphate. 1-Hydroxy-2-methyl-2-butenyl 4-diphosphate + 2 Reduced ferredoxin + 2 H+ <=> Isopentenyl diphosphate + 2 Oxidized ferredoxin + H2O (R05884, EC 1.17.7.4). Catalysed by 4-hydroxy-3-methylbut-2-en-1-yl diphosphate reductase: ispH (AvCA6_11810).
8) Isopentenyl diphosphate <=> Dimethylallyl diphosphate (R01123, EC 5.3.3.2). Catalysed by isopentenyl-diphosphate Delta-isomerase: idi (AvCA6_20640).

C10-C20 isoprenoid biosynthesis, bacteria (module M00364, complete in this genome)
1) Dimethylallyl diphosphate + Isopentenyl diphosphate => Geranyl diphosphate. Dimethylallyl diphosphate + Isopentenyl diphosphate <=> Diphosphate + Geranyl diphosphate (R01658, EC 2.5.1.1). Catalysed by geranylgeranyl diphosphate synthase, type II: ispA-2 (AvCA6_20600), ispA-1 (AvCA6_07880).
2) Geranyl diphosphate + Isopentenyl diphosphate => trans,trans-Farnesyl diphosphate. Geranyl diphosphate + Isopentenyl diphosphate <=> Diphosphate + trans,trans-Farnesyl diphosphate (R02003, EC 2.5.1.10). Catalysed by geranylgeranyl diphosphate synthase, type II: ispA-2, ispA-1.
3) trans,trans-Farnesyl diphosphate + Isopentenyl diphosphate => Geranylgeranyl diphosphate. trans,trans-Farnesyl diphosphate + Isopentenyl diphosphate <=> Diphosphate + Geranylgeranyl diphosphate (R02061, EC 2.5.1.29). Catalysed by geranylgeranyl diphosphate synthase, type II: ispA-2, ispA-1.

Further reactions
Acetyl-CoA <=> Acetoacetyl-CoA. 2 Acetyl-CoA <=> CoA + Acetoacetyl-CoA (R00238, EC 2.3.1.9). Catalysed by acetyl-CoA C-acetyltransferase: AvCA6_07370, aat1 (AvCA6_14260), AvCA6_22240, phbA (AvCA6_23640), AvCA6_17360, AvCA6_16380, bktA (AvCA6_51590).
trans-Anhydromevalonate 5-phosphate => Isopentenyl phosphate. trans-Anhydromevalonate 5-phosphate <=> Isopentenyl phosphate + CO2 (R12895, EC 4.1.1.126). Catalysed by flavin prenyltransferase: ubiX (AvCA6_08040).
1-Hydroxy-2-methyl-2-butenyl 4-diphosphate => Dimethylallyl diphosphate. Dimethylallyl diphosphate + 2 Oxidized ferredoxin + H2O <=> 1-Hydroxy-2-methyl-2-butenyl 4-diphosphate + 2 Reduced ferredoxin + 2 H+ (R08210, EC 1.17.7.4). Catalysed by 4-hydroxy-3-methylbut-2-en-1-yl diphosphate reductase: ispH.
trans,trans-Farnesyl diphosphate => di-trans,poly-cis-Undecaprenyl diphosphate. trans,trans-Farnesyl diphosphate + 8 Isopentenyl diphosphate <=> di-trans,poly-cis-Undecaprenyl diphosphate + 8 Diphosphate (R06447, EC 2.5.1.31). Catalysed by undecaprenyl diphosphate synthase: uppS (AvCA6_38950).
trans,trans-Farnesyl diphosphate => all-trans-Octaprenyl diphosphate. trans,trans-Farnesyl diphosphate + 5 Isopentenyl diphosphate <=> all-trans-Octaprenyl diphosphate + 5 Diphosphate (R09248, EC 2.5.1.90). Catalysed by octaprenyl-diphosphate synthase: gerC (AvCA6_40810).

Modules complete in this genome
C10-C20 isoprenoid biosynthesis, bacteria (M00364)
C5 isoprenoid biosynthesis, non-mevalonate pathway (M00096)
